Generated by homology with MetaCyc database (JunGeng/Microbiota-D3): gluconeogenesis I
Organism: Acidaminococcus fermentans DSM 20731
10 reactions and 10 genes.

reaction | equation | compartment | EC | gene rule | PMID
GAPOXNPHOSPHN-RXN: glyceraldehyde-3-phosphate dehydrogenase;NAD-dependent glyceraldehyde-3-phosphate dehydrogenase;NAD+-dependent glyceraldehyde-3-phosphate dehydrogenase;glyceraldehyde 3-phosphate dehydrogenase | D-glyceraldehyde 3-phosphate + NAD+ + phosphate ⇌ 3-phospho-D-glyceroyl-phosphate + NADH + H+ | system | 1.2.1.12 | gap | -
PHOSGLYPHOS-RXN: phosphoglycerate kinase;3-phosphoglycerate kinase | ATP + 3-phospho-D-glycerate ⇌ ADP + 3-phospho-D-glyceroyl-phosphate | system | 2.7.2.3 | tpiA | -
F16BDEPHOS-RXN: fructose-1,6-bisphosphatase;fructose 1,6-bisphosphatase;fructose-1,6-biphosphate phosphatase | beta-D-fructose 1,6-bisphosphate + H2O → beta-D-fructofuranose 6-phosphate + phosphate | system | 3.1.3.11 | glpX or ACFER_RS09640 | -
PGLUCISOM-RXN: phosphohexose isomerase;phosphoglucose isomerase;glucose-6-phosphate isomerase;Glucose-6-phosphate isomerase;glucose 6-phosphate isomerase | D-glucose-6-phosphate ⇌ beta-D-fructofuranose 6-phosphate | system | 5.3.1.9 | ACFER_RS03105 | -
3PGAREARR-RXN: 2,3-bisphosphoglycerate-independent phosphoglycerate mutase;2,3-bisphosphoglycerate-dependent phosphoglycerate mutase;cofactor-independent phosphoglycerate mutase | 2-phospho-D-glycerate ⇌ 3-phospho-D-glycerate | system | 5.4.2.12 | gpmI | -
2PGADEHYDRAT-RXN: enolase;phosphoglycerate enolase;phosphopyruvate hydratase | 2-phospho-D-glycerate ⇌ phosphoenolpyruvate + H2O | system | 4.2.1.11 | eno | -
PEPSYNTH-RXN: phosphoenolpyruvate synthetase;pyruvate, water dikinase | ATP + pyruvate + H2O ⇌ AMP + phosphoenolpyruvate + 2 H+ + phosphate | system | 2.7.9.2 | ppsA | -
TRIOSEPISOMERIZATION-RXN: triose phosphate isomerase;D-glyceraldehyde-3-phosphate aldose-ketose-isomerase;triosephosphate isomerase;triose-phosphate isomerase | D-glyceraldehyde 3-phosphate ⇌ glycerone phosphate | system | 5.3.1.1 | tpiA | -
PEPCARBOXYKIN-RXN: phosphoenolpyruvate carboxykinase (ATP) | ATP + oxaloacetate → ADP + CO2 + phosphoenolpyruvate | system | 4.1.1.49 | pckA | -
MALIC-NADP-RXN: malate dehydrogenase (oxaloacetate-decarboxylating) (NADP+) | (S)-malate + NADP+ → CO2 + NADPH + pyruvate | system | 1.1.1.40 | ACFER_RS03640 | -

Genes: gap, glpX, ACFER_RS09640, gpmI, eno, tpiA, ACFER_RS03105, ppsA, pckA, ACFER_RS03640